Propanoate metabolism in an organism or community that the file does not name
Subsystem of S9_minglc_871_04-11-2021 (andreas-wagner-uzh/community-assembly-2022), a genome-scale metabolic model of an organism or community that the file does not name. It holds 6 reactions.
The model file names no subsystems; reactions are grouped by the subsystem or pathway that their identifiers have in BiGG, VMH, KEGG or MetaCyc, so a group may be only a fragment of its pathway.

- NADH + H+ + mthgxl -> NAD + Lactaldehyde in the cytosol. Lactaldehyde:NAD+ 1-oxidoreductase, no gene assigned.
- NADP + CoA + 3-Oxopropanoate <-> NADPH + H+ + Malonyl-CoA in the cytosol. 3-Oxopropanoate:NADP+ oxidoreductase (decarboxylating,, no gene assigned.
- ATP + ppa <-> PPi + Propionyladenylate in the cytosol. Propanoate:CoA ligase (AMP-forming), no gene assigned.
- NAD + 1,2-Propanediol <-> NADH + H+ + lald-L in the cytosol. Propane-1,2-diol:NAD+ oxidoreductase, no gene assigned.
- 1,2-Propanediol -> H2O + Propanal in the cytosol. Propane-1,2-diol hydro-lyase, no gene assigned.
- H2O + 1-Aminocyclopropane-1-carboxylate <-> NH3 + 2-Oxobutyrate in the cytosol. 1-Aminocyclopropane-1-carboxylate endolyase (deaminating), no gene assigned.